One subsystem of 161879.0 (lanl/friendlyNets), a genome-scale metabolic model of Corynebacterium kroppenstedtii: 39 reactions and 32 genes.
The model file names no subsystems; reactions are grouped by the subsystem or pathway that their identifiers have in BiGG, VMH, KEGG or MetaCyc, so a group may be only a fragment of its pathway.

1. Uroporphyrinogen I carboxy-lyase, EC 4.1.1.37
   UroporphyrinogenI + 4 H+ => CoproporphyrinogenI + 4 CO2  (cytosol)
   Genes: QRQ64578.1

2. ATP:cob(I)yrinic acid-a,c-diamide Cobeta-adenosyltransferase, EC 2.5.1.17
   Cob(I)yrinate diamide + ATP + H+ => Triphosphate + Adenosyl cobyrinate diamide  (cytosol)
   Genes: QRQ64500.1 or QRQ65134.1

3. adenosylcobyric acid synthase (glutamine-hydrolysing), EC 6.3.5.10
   4 H2O + 4 ATP + 4 L-Glutamine + Adenosyl cobyrinate diamide => 4 ADP + 4 Phosphate + 4 L-Glutamate + 4 H+ + Adenosylcobyric acid  (cytosol)
   Genes: QRQ64497.1

4. L-Glutamate:tRNA(Glu) ligase (AMP-forming), EC 6.1.1.17, 6.1.1.24
   tRNA-Glu + ATP + L-Glutamate => L-Glutamyl-tRNA-Glu + PPi + AMP + H+  (cytosol)
   Genes: QRQ64441.1 or QRQ64441.1

5. L-glutamate-semialdehyde: NADP+ oxidoreductase(L-glutamyl-tRNA(Glu)-forming), EC 1.2.1.70
   NADPH + H+ + L-Glutamyl-tRNA-Glu <=> NADP + L-Glutamate1-semialdehyde + tRNA-Glu  (cytosol)
   Genes: QRQ65684.1

6. (S)-4-Amino-5-oxopentanoate 4,5-aminomutase, EC 5.4.3.8
   5-Aminolevulinate <=> L-Glutamate1-semialdehyde  (cytosol)
   Genes: QRQ65691.1

7. adenosylcobyric acid:(R)-1-aminopropan-2-yl phosphate ligase, EC 6.3.1.10
   (R)-1-Aminopropan-2-yl phosphate + Adenosylcobyric acid + ATP => Adenosyl cobinamide phosphate + ADP + Phosphate + H+  (cytosol)
   Genes: QRQ64879.1

8. Adenosyl cobinamide phosphate guanyltransferase, EC 2.7.7.62
   GTP + Adenosyl cobinamide phosphate => Adenosylcobinamide-GDP + PPi + H+  (cytosol)
   Genes: QRQ64854.1

9. Adenosylcobalamin 5'-phosphate synthase, EC 2.7.8.26
   alpha-Ribazole + Adenosylcobinamide-GDP <=> Calomide + H+ + GMP  (cytosol)
   Genes: QRQ64856.1

10. adenosylcobyric acid:(R)-1-aminopropan-2-ol ligase (ADP-forming), EC 6.3.1.10
   1-Aminopropan-2-ol + ATP + Adenosylcobyric acid => ADP + Phosphate + H+ + Adenosyl cobinamide  (cytosol)
   Genes: QRQ64879.1

11. Adenosyl cobinamide kinase, EC 2.7.1.156
   Adenosyl cobinamide + ATP => ADP + H+ + Adenosyl cobinamide phosphate  (cytosol)
   Genes: QRQ64854.1

12. rxn04413, EC 2.7.1.156
   GTP + Adenosyl cobinamide => GDP + H+ + Adenosyl cobinamide phosphate  (cytosol)
   Genes: QRQ64854.1

13. 5-aminolevulinate hydro-lyase (adding 5-aminolevulinate and cyclizing; porphobilinogen-forming), EC 4.2.1.24
   2 5-Aminolevulinate => 2 H2O + H+ + Porphobilinogen  (cytosol)
   Genes: QRQ65687.1

14. porphobilinogen:(4-[2-carboxyethyl]-3-[carboxymethyl]pyrrol-2-yl)methyltransferase (hydrolysing), EC 2.5.1.61, 4.3.1.8
   4 Porphobilinogen + H2O => Hydroxymethylbilane + 4 NH3  (cytosol)
   Genes: QRQ65685.1

15. Hydroxymethylbilane hydro-lyase(cyclizing), EC 4.2.1.75
   Hydroxymethylbilane <=> UroporphyrinogenIII + H2O  (cytosol)
   Genes: QRQ65686.1

16. Uroporphyrinogen-III carboxy-lyase, EC 4.1.1.37
   4 H+ + UroporphyrinogenIII => CoproporphyrinogenIII + 4 CO2  (cytosol)
   Genes: QRQ64578.1

17. Coproporphyrinogen:oxygen oxidoreductase(decarboxylating), EC 1.3.3.3
   O2 + 2 H+ + CoproporphyrinogenIII => 2 H2O + 2 CO2 + ProtoporphyrinogenIX  (cytosol)

18. Protoporphyrinogen-IX:oxygen oxidoreductase, EC 1.3.3.4
   2 ProtoporphyrinogenIX + 3 O2 => 6 H2O + 2 Protoporphyrin  (cytosol)
   Genes: QRQ64579.1

19. Magnesium-protoporphyrin IX chelatase, EC 6.6.1.1
   Mg + Protoporphyrin + H2O + ATP => Phosphate + Mg-protoporphyrin IX + ADP + 3 H+  (cytosol)
   Genes: QRQ64923.1 or QRQ64924.1 or QRQ64922.1

20. protoheme ferro-lyase (protoporphyrin-forming), EC 4.99.1.1
   Protoporphyrin + Fe2+ <=> Heme + 2 H+  (cytosol)
   Genes: QRQ65947.1

21. protoheme IX farnesyltransferase, EC 2.5.1.-
   Heme + H2O + Farnesyldiphosphate => hemeO + PPi + H+  (cytosol)
   Genes: QRQ64649.1

22. protoporphyrinogen oxidase, EC 1.3.3.4
   3 O2 + ProtoporphyrinogenIX <=> 3 H2O2 + Protoporphyrin  (cytosol)
   Genes: QRQ64579.1

23. S-Adenosyl-L-methionine:uroporphyrin-III C-methyltransferase, EC 1.3.1.76
   Precorrin 2 + NAD <=> Sirohydrochlorin + NADH + 2 H+  (cytosol)
   Genes: QRQ64502.1

24. sirohydrochlorin cobalt-lyase, EC 4.99.1.3
   Co2+ + Sirohydrochlorin <=> Cobalt-precorrin 2 + 2 H+  (cytosol)
   Genes: QRQ64130.1

25. S-Adenosyl-L-methionine:uroporphyrin-III C-methyltransferase, EC 4.99.1.4
   Siroheme + 2 H+ <=> Sirohydrochlorin + Fe2+  (cytosol)
   Genes: QRQ64502.1

26. L-threonine-O-3-phosphate carboxy-lyase, EC 4.1.1.81
   L-Threonine phosphate + H+ => CO2 + (R)-1-Aminopropan-2-yl phosphate  (cytosol)
   Genes: QRQ66136.1

27. S-Adenosyl-L-methionine:1-precorrin-6Y C5,15-methyltransferase (C-12-decarboxylating), EC 2.1.1.132
   Precorrin 6B + 2 S-Adenosyl-L-methionine => Precorrin 8 + CO2 + 2 S-Adenosyl-homocysteine + 2 H+  (cytosol)
   Genes: QRQ64694.1

28. Precorrin 5 <=> Precorrin 6X, EC 2.1.1.152
   S-Adenosyl-L-methionine + Precorrin 5 + H2O <=> S-Adenosyl-homocysteine + Acetate + Precorrin 6A + 2 H+  (cytosol)
   Genes: QRQ65107.1

29. S-adenosyl-L-methionine:precorrin-4 C11 methyltransferase, EC 2.1.1.133
   Precorrin 4 + S-Adenosyl-L-methionine <=> S-Adenosyl-homocysteine + H+ + Precorrin 5  (cytosol)
   Genes: QRQ64695.1

30. precorrin-6Y:NADP+ oxidoreductase, EC 1.3.1.54
   NADP + Precorrin 6B <=> NADPH + H+ + Precorrin 6A  (cytosol)
   Genes: QRQ64696.1

31. Precorrin 8X 11,12-methylmutase, EC 5.4.1.2, 5.4.99.61
   3 H+ + Precorrin 8 <=> Hydrogenobyrinate  (cytosol)
   Genes: QRQ66106.1

32. hydrogenobyrinic-acid-a,c-diamide:cobalt cobalt-ligase (ADP-forming), EC 6.6.1.2
   Hydrogenobyrinate diamide + H2O + ATP + Co2+ => Cob(II)yrinate diamide + ADP + Phosphate + 2 H+  (cytosol)
   Genes: QRQ64698.1

33. ATP:cobinamide Cobeta-adenosyltransferase, EC 2.5.1.17
   Cobinamide + ATP + H+ => Triphosphate + Adenosyl cobinamide  (cytosol)
   Genes: QRQ64500.1 or QRQ64500.1 or QRQ65134.1

34. ATP:cob(I)alamin Co-beta-adenosyltransferase, EC 2.5.1.17
   Cbl + ATP => Calomide + Triphosphate  (cytosol)
   Genes: QRQ64500.1 or QRQ65134.1

35. cobyrinate:L-glutamine amido-ligase (ADP-forming), EC 6.3.5.11
   Cobyrinate + 2 H2O + 2 ATP + 2 L-Glutamine => 2 ADP + 2 Phosphate + 2 L-Glutamate + 2 H+ + Cob(II)yrinate diamide  (cytosol)
   Genes: QRQ64501.1

36. precorrin-3A,NADH:oxygen oxidoreductase (20-hydroxylating), EC 1.14.13.83
   Precorrin 3A + NADH + O2 + 2 H+ => Precorrin 3B + H2O + NAD  (cytosol)
   Genes: QRQ64697.1

37. Nicotinate-nucleotide:dimethylbenzimidazole phospho-D-ribosyltransferase, EC 2.4.2.21
   Dimethylbenzimidazole + Nicotinate ribonucleotide <=> alpha-Ribazole 5'-phosphate + H+ + Niacin  (cytosol)
   Genes: QRQ64252.1 or QRQ64855.1

38. alpha-ribazole 5-phosphate phosphatase, EC 3.1.3.73
   H2O + alpha-Ribazole 5'-phosphate => Phosphate + alpha-Ribazole  (cytosol)

39. 7(1)-hydroxychlorophyll-a:NADP+ oxidoreductase, EC 1.1.1.294
   7(1)-Hydroxychlorophyll a + NADP => Chlorophyll b + NADPH + H+  (cytosol)

Subsystem: Porphyrin and chlorophyll metabolism